One subsystem of ecModel_batch (SysBioChalmers/EnzymeConstrained_humanModels), a genome-scale metabolic model of Homo sapiens: 547 reactions and 5 genes (part 3 of 4).

reaction | equation | compartment | EC | gene rule | PMID
(No1) | 0.00023148 prot_O60488 [extracellular] + pmet_HMR_2974 [endoplasmic reticulum] => ATP [endoplasmic reticulum] + cis-erucic acid [endoplasmic reticulum] + CoA [endoplasmic reticulum] | several | - | ACSL4 | -
(reversible) (arm) | ATP + cis-erucic acid + CoA => pmet_HMR_2974_REV | endoplasmic reticulum | - | ACSL4 or ACSL3 or ACSL1 or ACSL5 | -
(reversible) (No1) | 0.0095785 prot_O60488 [extracellular] + pmet_HMR_2974_REV [endoplasmic reticulum] => (13Z)-docosenoyl-CoA [endoplasmic reticulum] + AMP [endoplasmic reticulum] + PPi [endoplasmic reticulum] | several | - | ACSL4 | -
(reversible) (No2) | 0.0095785 prot_O95573 [extracellular] + pmet_HMR_2974_REV [endoplasmic reticulum] => (13Z)-docosenoyl-CoA [endoplasmic reticulum] + AMP [endoplasmic reticulum] + PPi [endoplasmic reticulum] | several | - | ACSL3 | -
(reversible) (No3) | 0.0095785 prot_P33121 [extracellular] + pmet_HMR_2974_REV [endoplasmic reticulum] => (13Z)-docosenoyl-CoA [endoplasmic reticulum] + AMP [endoplasmic reticulum] + PPi [endoplasmic reticulum] | several | - | ACSL1 | -
(reversible) (No4) | 0.0095785 prot_Q9ULC5 [extracellular] + pmet_HMR_2974_REV [endoplasmic reticulum] => (13Z)-docosenoyl-CoA [endoplasmic reticulum] + AMP [endoplasmic reticulum] + PPi [endoplasmic reticulum] | several | - | ACSL5 | -
(No2) | 0.00023148 prot_O95573 [extracellular] + pmet_HMR_2974 [endoplasmic reticulum] => ATP [endoplasmic reticulum] + cis-erucic acid [endoplasmic reticulum] + CoA [endoplasmic reticulum] | several | - | ACSL3 | -
(No3) | 0.00023148 prot_P33121 [extracellular] + pmet_HMR_2974 [endoplasmic reticulum] => ATP [endoplasmic reticulum] + cis-erucic acid [endoplasmic reticulum] + CoA [endoplasmic reticulum] | several | - | ACSL1 | -
(No4) | 0.00023148 prot_Q9ULC5 [extracellular] + pmet_HMR_2974 [endoplasmic reticulum] => ATP [endoplasmic reticulum] + cis-erucic acid [endoplasmic reticulum] + CoA [endoplasmic reticulum] | several | - | ACSL5 | -
(arm) | (11Z)-docosenoyl-CoA + AMP + PPi => pmet_HMR_2975 | endoplasmic reticulum | - | ACSL4 or ACSL3 or ACSL1 or ACSL5 | -
(No1) | 0.00023148 prot_O60488 [extracellular] + pmet_HMR_2975 [endoplasmic reticulum] => ATP [endoplasmic reticulum] + cis-cetoleic acid [endoplasmic reticulum] + CoA [endoplasmic reticulum] | several | - | ACSL4 | -
(reversible) (arm) | ATP + cis-cetoleic acid + CoA => pmet_HMR_2975_REV | endoplasmic reticulum | - | ACSL4 or ACSL3 or ACSL1 or ACSL5 | -
(reversible) (No1) | 0.0095785 prot_O60488 [extracellular] + pmet_HMR_2975_REV [endoplasmic reticulum] => (11Z)-docosenoyl-CoA [endoplasmic reticulum] + AMP [endoplasmic reticulum] + PPi [endoplasmic reticulum] | several | - | ACSL4 | -
(reversible) (No2) | 0.0095785 prot_O95573 [extracellular] + pmet_HMR_2975_REV [endoplasmic reticulum] => (11Z)-docosenoyl-CoA [endoplasmic reticulum] + AMP [endoplasmic reticulum] + PPi [endoplasmic reticulum] | several | - | ACSL3 | -
(reversible) (No3) | 0.0095785 prot_P33121 [extracellular] + pmet_HMR_2975_REV [endoplasmic reticulum] => (11Z)-docosenoyl-CoA [endoplasmic reticulum] + AMP [endoplasmic reticulum] + PPi [endoplasmic reticulum] | several | - | ACSL1 | -
(reversible) (No4) | 0.0095785 prot_Q9ULC5 [extracellular] + pmet_HMR_2975_REV [endoplasmic reticulum] => (11Z)-docosenoyl-CoA [endoplasmic reticulum] + AMP [endoplasmic reticulum] + PPi [endoplasmic reticulum] | several | - | ACSL5 | -
(No2) | 0.00023148 prot_O95573 [extracellular] + pmet_HMR_2975 [endoplasmic reticulum] => ATP [endoplasmic reticulum] + cis-cetoleic acid [endoplasmic reticulum] + CoA [endoplasmic reticulum] | several | - | ACSL3 | -
(No3) | 0.00023148 prot_P33121 [extracellular] + pmet_HMR_2975 [endoplasmic reticulum] => ATP [endoplasmic reticulum] + cis-cetoleic acid [endoplasmic reticulum] + CoA [endoplasmic reticulum] | several | - | ACSL1 | -
(No4) | 0.00023148 prot_Q9ULC5 [extracellular] + pmet_HMR_2975 [endoplasmic reticulum] => ATP [endoplasmic reticulum] + cis-cetoleic acid [endoplasmic reticulum] + CoA [endoplasmic reticulum] | several | - | ACSL5 | -
(arm) | AMP + PPi + tricosanoyl-CoA => pmet_HMR_2976 | endoplasmic reticulum | - | ACSL4 or ACSL3 or ACSL1 or ACSL5 | -
(No1) | 0.00023148 prot_O60488 [extracellular] + pmet_HMR_2976 [endoplasmic reticulum] => ATP [endoplasmic reticulum] + CoA [endoplasmic reticulum] + tricosanoic acid [endoplasmic reticulum] | several | - | ACSL4 | -
(reversible) (arm) | ATP + CoA + tricosanoic acid => pmet_HMR_2976_REV | endoplasmic reticulum | - | ACSL4 or ACSL3 or ACSL1 or ACSL5 | -
(reversible) (No1) | 0.0095785 prot_O60488 [extracellular] + pmet_HMR_2976_REV [endoplasmic reticulum] => AMP [endoplasmic reticulum] + PPi [endoplasmic reticulum] + tricosanoyl-CoA [endoplasmic reticulum] | several | - | ACSL4 | -
(reversible) (No2) | 0.0095785 prot_O95573 [extracellular] + pmet_HMR_2976_REV [endoplasmic reticulum] => AMP [endoplasmic reticulum] + PPi [endoplasmic reticulum] + tricosanoyl-CoA [endoplasmic reticulum] | several | - | ACSL3 | -
(reversible) (No3) | 0.0095785 prot_P33121 [extracellular] + pmet_HMR_2976_REV [endoplasmic reticulum] => AMP [endoplasmic reticulum] + PPi [endoplasmic reticulum] + tricosanoyl-CoA [endoplasmic reticulum] | several | - | ACSL1 | -
(reversible) (No4) | 0.0095785 prot_Q9ULC5 [extracellular] + pmet_HMR_2976_REV [endoplasmic reticulum] => AMP [endoplasmic reticulum] + PPi [endoplasmic reticulum] + tricosanoyl-CoA [endoplasmic reticulum] | several | - | ACSL5 | -
(No2) | 0.00023148 prot_O95573 [extracellular] + pmet_HMR_2976 [endoplasmic reticulum] => ATP [endoplasmic reticulum] + CoA [endoplasmic reticulum] + tricosanoic acid [endoplasmic reticulum] | several | - | ACSL3 | -
(No3) | 0.00023148 prot_P33121 [extracellular] + pmet_HMR_2976 [endoplasmic reticulum] => ATP [endoplasmic reticulum] + CoA [endoplasmic reticulum] + tricosanoic acid [endoplasmic reticulum] | several | - | ACSL1 | -
(No4) | 0.00023148 prot_Q9ULC5 [extracellular] + pmet_HMR_2976 [endoplasmic reticulum] => ATP [endoplasmic reticulum] + CoA [endoplasmic reticulum] + tricosanoic acid [endoplasmic reticulum] | several | - | ACSL5 | -
(arm) | AMP + PPi + tetracosanoyl-CoA => pmet_HMR_2977 | endoplasmic reticulum | - | ACSL4 or ACSL3 or ACSL1 or ACSL5 | -
(No1) | 0.00023148 prot_O60488 [extracellular] + pmet_HMR_2977 [endoplasmic reticulum] => ATP [endoplasmic reticulum] + CoA [endoplasmic reticulum] + lignocerate [endoplasmic reticulum] | several | - | ACSL4 | -
(reversible) (arm) | ATP + CoA + lignocerate => pmet_HMR_2977_REV | endoplasmic reticulum | - | ACSL4 or ACSL3 or ACSL1 or ACSL5 | -
(reversible) (No1) | 0.0095785 prot_O60488 [extracellular] + pmet_HMR_2977_REV [endoplasmic reticulum] => AMP [endoplasmic reticulum] + PPi [endoplasmic reticulum] + tetracosanoyl-CoA [endoplasmic reticulum] | several | - | ACSL4 | -
(reversible) (No2) | 0.0095785 prot_O95573 [extracellular] + pmet_HMR_2977_REV [endoplasmic reticulum] => AMP [endoplasmic reticulum] + PPi [endoplasmic reticulum] + tetracosanoyl-CoA [endoplasmic reticulum] | several | - | ACSL3 | -
(reversible) (No3) | 0.0095785 prot_P33121 [extracellular] + pmet_HMR_2977_REV [endoplasmic reticulum] => AMP [endoplasmic reticulum] + PPi [endoplasmic reticulum] + tetracosanoyl-CoA [endoplasmic reticulum] | several | - | ACSL1 | -
(reversible) (No4) | 0.0095785 prot_Q9ULC5 [extracellular] + pmet_HMR_2977_REV [endoplasmic reticulum] => AMP [endoplasmic reticulum] + PPi [endoplasmic reticulum] + tetracosanoyl-CoA [endoplasmic reticulum] | several | - | ACSL5 | -
(No2) | 0.00023148 prot_O95573 [extracellular] + pmet_HMR_2977 [endoplasmic reticulum] => ATP [endoplasmic reticulum] + CoA [endoplasmic reticulum] + lignocerate [endoplasmic reticulum] | several | - | ACSL3 | -
(No3) | 0.00023148 prot_P33121 [extracellular] + pmet_HMR_2977 [endoplasmic reticulum] => ATP [endoplasmic reticulum] + CoA [endoplasmic reticulum] + lignocerate [endoplasmic reticulum] | several | - | ACSL1 | -
(No4) | 0.00023148 prot_Q9ULC5 [extracellular] + pmet_HMR_2977 [endoplasmic reticulum] => ATP [endoplasmic reticulum] + CoA [endoplasmic reticulum] + lignocerate [endoplasmic reticulum] | several | - | ACSL5 | -
(arm) | (15Z)-tetracosenoyl-CoA + AMP + PPi => pmet_HMR_2978 | endoplasmic reticulum | - | ACSL4 or ACSL3 or ACSL1 or ACSL5 | -
(No1) | 0.00023148 prot_O60488 [extracellular] + pmet_HMR_2978 [endoplasmic reticulum] => ATP [endoplasmic reticulum] + CoA [endoplasmic reticulum] + nervonic acid [endoplasmic reticulum] | several | - | ACSL4 | -
(reversible) (arm) | ATP + CoA + nervonic acid => pmet_HMR_2978_REV | endoplasmic reticulum | - | ACSL4 or ACSL3 or ACSL1 or ACSL5 | -
(reversible) (No1) | 0.0095785 prot_O60488 [extracellular] + pmet_HMR_2978_REV [endoplasmic reticulum] => (15Z)-tetracosenoyl-CoA [endoplasmic reticulum] + AMP [endoplasmic reticulum] + PPi [endoplasmic reticulum] | several | - | ACSL4 | -
(reversible) (No2) | 0.0095785 prot_O95573 [extracellular] + pmet_HMR_2978_REV [endoplasmic reticulum] => (15Z)-tetracosenoyl-CoA [endoplasmic reticulum] + AMP [endoplasmic reticulum] + PPi [endoplasmic reticulum] | several | - | ACSL3 | -
(reversible) (No3) | 0.0095785 prot_P33121 [extracellular] + pmet_HMR_2978_REV [endoplasmic reticulum] => (15Z)-tetracosenoyl-CoA [endoplasmic reticulum] + AMP [endoplasmic reticulum] + PPi [endoplasmic reticulum] | several | - | ACSL1 | -
(reversible) (No4) | 0.0095785 prot_Q9ULC5 [extracellular] + pmet_HMR_2978_REV [endoplasmic reticulum] => (15Z)-tetracosenoyl-CoA [endoplasmic reticulum] + AMP [endoplasmic reticulum] + PPi [endoplasmic reticulum] | several | - | ACSL5 | -
(No2) | 0.00023148 prot_O95573 [extracellular] + pmet_HMR_2978 [endoplasmic reticulum] => ATP [endoplasmic reticulum] + CoA [endoplasmic reticulum] + nervonic acid [endoplasmic reticulum] | several | - | ACSL3 | -
(No3) | 0.00023148 prot_P33121 [extracellular] + pmet_HMR_2978 [endoplasmic reticulum] => ATP [endoplasmic reticulum] + CoA [endoplasmic reticulum] + nervonic acid [endoplasmic reticulum] | several | - | ACSL1 | -
(No4) | 0.00023148 prot_Q9ULC5 [extracellular] + pmet_HMR_2978 [endoplasmic reticulum] => ATP [endoplasmic reticulum] + CoA [endoplasmic reticulum] + nervonic acid [endoplasmic reticulum] | several | - | ACSL5 | -
(arm) | AMP + hexacosanoyl-CoA + PPi => pmet_HMR_2979 | endoplasmic reticulum | - | ACSL4 or ACSL3 or ACSL1 or ACSL5 | -
(No1) | 0.00023148 prot_O60488 [extracellular] + pmet_HMR_2979 [endoplasmic reticulum] => ATP [endoplasmic reticulum] + cerotic acid [endoplasmic reticulum] + CoA [endoplasmic reticulum] | several | - | ACSL4 | -
(reversible) (arm) | ATP + cerotic acid + CoA => pmet_HMR_2979_REV | endoplasmic reticulum | - | ACSL4 or ACSL3 or ACSL1 or ACSL5 | -
(reversible) (No1) | 0.0095785 prot_O60488 [extracellular] + pmet_HMR_2979_REV [endoplasmic reticulum] => AMP [endoplasmic reticulum] + hexacosanoyl-CoA [endoplasmic reticulum] + PPi [endoplasmic reticulum] | several | - | ACSL4 | -
(reversible) (No2) | 0.0095785 prot_O95573 [extracellular] + pmet_HMR_2979_REV [endoplasmic reticulum] => AMP [endoplasmic reticulum] + hexacosanoyl-CoA [endoplasmic reticulum] + PPi [endoplasmic reticulum] | several | - | ACSL3 | -
(reversible) (No3) | 0.0095785 prot_P33121 [extracellular] + pmet_HMR_2979_REV [endoplasmic reticulum] => AMP [endoplasmic reticulum] + hexacosanoyl-CoA [endoplasmic reticulum] + PPi [endoplasmic reticulum] | several | - | ACSL1 | -
(reversible) (No4) | 0.0095785 prot_Q9ULC5 [extracellular] + pmet_HMR_2979_REV [endoplasmic reticulum] => AMP [endoplasmic reticulum] + hexacosanoyl-CoA [endoplasmic reticulum] + PPi [endoplasmic reticulum] | several | - | ACSL5 | -
(No2) | 0.00023148 prot_O95573 [extracellular] + pmet_HMR_2979 [endoplasmic reticulum] => ATP [endoplasmic reticulum] + cerotic acid [endoplasmic reticulum] + CoA [endoplasmic reticulum] | several | - | ACSL3 | -
(No3) | 0.00023148 prot_P33121 [extracellular] + pmet_HMR_2979 [endoplasmic reticulum] => ATP [endoplasmic reticulum] + cerotic acid [endoplasmic reticulum] + CoA [endoplasmic reticulum] | several | - | ACSL1 | -
(No4) | 0.00023148 prot_Q9ULC5 [extracellular] + pmet_HMR_2979 [endoplasmic reticulum] => ATP [endoplasmic reticulum] + cerotic acid [endoplasmic reticulum] + CoA [endoplasmic reticulum] | several | - | ACSL5 | -
(arm) | AMP + hexacosenoyl-CoA + PPi => pmet_HMR_2980 | endoplasmic reticulum | - | ACSL4 or ACSL3 or ACSL1 or ACSL5 | -
(No1) | 0.00023148 prot_O60488 [extracellular] + pmet_HMR_2980 [endoplasmic reticulum] => ATP [endoplasmic reticulum] + CoA [endoplasmic reticulum] + ximenic acid [endoplasmic reticulum] | several | - | ACSL4 | -
(reversible) (arm) | ATP + CoA + ximenic acid => pmet_HMR_2980_REV | endoplasmic reticulum | - | ACSL4 or ACSL3 or ACSL1 or ACSL5 | -
(reversible) (No1) | 0.0095785 prot_O60488 [extracellular] + pmet_HMR_2980_REV [endoplasmic reticulum] => AMP [endoplasmic reticulum] + hexacosenoyl-CoA [endoplasmic reticulum] + PPi [endoplasmic reticulum] | several | - | ACSL4 | -
(reversible) (No2) | 0.0095785 prot_O95573 [extracellular] + pmet_HMR_2980_REV [endoplasmic reticulum] => AMP [endoplasmic reticulum] + hexacosenoyl-CoA [endoplasmic reticulum] + PPi [endoplasmic reticulum] | several | - | ACSL3 | -
(reversible) (No3) | 0.0095785 prot_P33121 [extracellular] + pmet_HMR_2980_REV [endoplasmic reticulum] => AMP [endoplasmic reticulum] + hexacosenoyl-CoA [endoplasmic reticulum] + PPi [endoplasmic reticulum] | several | - | ACSL1 | -
(reversible) (No4) | 0.0095785 prot_Q9ULC5 [extracellular] + pmet_HMR_2980_REV [endoplasmic reticulum] => AMP [endoplasmic reticulum] + hexacosenoyl-CoA [endoplasmic reticulum] + PPi [endoplasmic reticulum] | several | - | ACSL5 | -
(No2) | 0.00023148 prot_O95573 [extracellular] + pmet_HMR_2980 [endoplasmic reticulum] => ATP [endoplasmic reticulum] + CoA [endoplasmic reticulum] + ximenic acid [endoplasmic reticulum] | several | - | ACSL3 | -
(No3) | 0.00023148 prot_P33121 [extracellular] + pmet_HMR_2980 [endoplasmic reticulum] => ATP [endoplasmic reticulum] + CoA [endoplasmic reticulum] + ximenic acid [endoplasmic reticulum] | several | - | ACSL1 | -
(No4) | 0.00023148 prot_Q9ULC5 [extracellular] + pmet_HMR_2980 [endoplasmic reticulum] => ATP [endoplasmic reticulum] + CoA [endoplasmic reticulum] + ximenic acid [endoplasmic reticulum] | several | - | ACSL5 | -
(arm) | AMP + linolenoyl-CoA + PPi => pmet_HMR_2981 | endoplasmic reticulum | - | ACSL4 or ACSL3 or ACSL1 or ACSL5 | -
(No1) | 0.00023148 prot_O60488 [extracellular] + pmet_HMR_2981 [endoplasmic reticulum] => ATP [endoplasmic reticulum] + CoA [endoplasmic reticulum] + linolenate [endoplasmic reticulum] | several | - | ACSL4 | -
(reversible) (arm) | ATP + CoA + linolenate => pmet_HMR_2981_REV | endoplasmic reticulum | - | ACSL4 or ACSL3 or ACSL1 or ACSL5 | -
(reversible) (No1) | 0.0095785 prot_O60488 [extracellular] + pmet_HMR_2981_REV [endoplasmic reticulum] => AMP [endoplasmic reticulum] + linolenoyl-CoA [endoplasmic reticulum] + PPi [endoplasmic reticulum] | several | - | ACSL4 | -
(reversible) (No2) | 0.0095785 prot_O95573 [extracellular] + pmet_HMR_2981_REV [endoplasmic reticulum] => AMP [endoplasmic reticulum] + linolenoyl-CoA [endoplasmic reticulum] + PPi [endoplasmic reticulum] | several | - | ACSL3 | -
(reversible) (No3) | 0.0095785 prot_P33121 [extracellular] + pmet_HMR_2981_REV [endoplasmic reticulum] => AMP [endoplasmic reticulum] + linolenoyl-CoA [endoplasmic reticulum] + PPi [endoplasmic reticulum] | several | - | ACSL1 | -
(reversible) (No4) | 0.0095785 prot_Q9ULC5 [extracellular] + pmet_HMR_2981_REV [endoplasmic reticulum] => AMP [endoplasmic reticulum] + linolenoyl-CoA [endoplasmic reticulum] + PPi [endoplasmic reticulum] | several | - | ACSL5 | -
(No2) | 0.00023148 prot_O95573 [extracellular] + pmet_HMR_2981 [endoplasmic reticulum] => ATP [endoplasmic reticulum] + CoA [endoplasmic reticulum] + linolenate [endoplasmic reticulum] | several | - | ACSL3 | -
(No3) | 0.00023148 prot_P33121 [extracellular] + pmet_HMR_2981 [endoplasmic reticulum] => ATP [endoplasmic reticulum] + CoA [endoplasmic reticulum] + linolenate [endoplasmic reticulum] | several | - | ACSL1 | -
(No4) | 0.00023148 prot_Q9ULC5 [extracellular] + pmet_HMR_2981 [endoplasmic reticulum] => ATP [endoplasmic reticulum] + CoA [endoplasmic reticulum] + linolenate [endoplasmic reticulum] | several | - | ACSL5 | -
(arm) | (6Z,9Z,12Z,15Z)-octadecatetraenoyl-CoA + AMP + PPi => pmet_HMR_2982 | endoplasmic reticulum | - | ACSL4 or ACSL3 or ACSL1 or ACSL5 | -
(No1) | 0.00023148 prot_O60488 [extracellular] + pmet_HMR_2982 [endoplasmic reticulum] => ATP [endoplasmic reticulum] + CoA [endoplasmic reticulum] + stearidonic acid [endoplasmic reticulum] | several | - | ACSL4 | -
(reversible) (arm) | ATP + CoA + stearidonic acid => pmet_HMR_2982_REV | endoplasmic reticulum | - | ACSL4 or ACSL3 or ACSL1 or ACSL5 | -
(reversible) (No1) | 0.0095785 prot_O60488 [extracellular] + pmet_HMR_2982_REV [endoplasmic reticulum] => (6Z,9Z,12Z,15Z)-octadecatetraenoyl-CoA [endoplasmic reticulum] + AMP [endoplasmic reticulum] + PPi [endoplasmic reticulum] | several | - | ACSL4 | -
(reversible) (No2) | 0.0095785 prot_O95573 [extracellular] + pmet_HMR_2982_REV [endoplasmic reticulum] => (6Z,9Z,12Z,15Z)-octadecatetraenoyl-CoA [endoplasmic reticulum] + AMP [endoplasmic reticulum] + PPi [endoplasmic reticulum] | several | - | ACSL3 | -
(reversible) (No3) | 0.0095785 prot_P33121 [extracellular] + pmet_HMR_2982_REV [endoplasmic reticulum] => (6Z,9Z,12Z,15Z)-octadecatetraenoyl-CoA [endoplasmic reticulum] + AMP [endoplasmic reticulum] + PPi [endoplasmic reticulum] | several | - | ACSL1 | -
(reversible) (No4) | 0.0095785 prot_Q9ULC5 [extracellular] + pmet_HMR_2982_REV [endoplasmic reticulum] => (6Z,9Z,12Z,15Z)-octadecatetraenoyl-CoA [endoplasmic reticulum] + AMP [endoplasmic reticulum] + PPi [endoplasmic reticulum] | several | - | ACSL5 | -
(No2) | 0.00023148 prot_O95573 [extracellular] + pmet_HMR_2982 [endoplasmic reticulum] => ATP [endoplasmic reticulum] + CoA [endoplasmic reticulum] + stearidonic acid [endoplasmic reticulum] | several | - | ACSL3 | -
(No3) | 0.00023148 prot_P33121 [extracellular] + pmet_HMR_2982 [endoplasmic reticulum] => ATP [endoplasmic reticulum] + CoA [endoplasmic reticulum] + stearidonic acid [endoplasmic reticulum] | several | - | ACSL1 | -
(No4) | 0.00023148 prot_Q9ULC5 [extracellular] + pmet_HMR_2982 [endoplasmic reticulum] => ATP [endoplasmic reticulum] + CoA [endoplasmic reticulum] + stearidonic acid [endoplasmic reticulum] | several | - | ACSL5 | -
(arm) | (8Z,11Z,14Z,17Z)-eicosatetraenoyl-CoA + AMP + PPi => pmet_HMR_2983 | endoplasmic reticulum | - | ACSL4 or ACSL3 or ACSL1 or ACSL5 | -
(No1) | 0.00023148 prot_O60488 [extracellular] + pmet_HMR_2983 [endoplasmic reticulum] => ATP [endoplasmic reticulum] + CoA [endoplasmic reticulum] + omega-3-arachidonic acid [endoplasmic reticulum] | several | - | ACSL4 | -
(reversible) (arm) | ATP + CoA + omega-3-arachidonic acid => pmet_HMR_2983_REV | endoplasmic reticulum | - | ACSL4 or ACSL3 or ACSL1 or ACSL5 | -
(reversible) (No1) | 0.0095785 prot_O60488 [extracellular] + pmet_HMR_2983_REV [endoplasmic reticulum] => (8Z,11Z,14Z,17Z)-eicosatetraenoyl-CoA [endoplasmic reticulum] + AMP [endoplasmic reticulum] + PPi [endoplasmic reticulum] | several | - | ACSL4 | -
(reversible) (No2) | 0.0095785 prot_O95573 [extracellular] + pmet_HMR_2983_REV [endoplasmic reticulum] => (8Z,11Z,14Z,17Z)-eicosatetraenoyl-CoA [endoplasmic reticulum] + AMP [endoplasmic reticulum] + PPi [endoplasmic reticulum] | several | - | ACSL3 | -
(reversible) (No3) | 0.0095785 prot_P33121 [extracellular] + pmet_HMR_2983_REV [endoplasmic reticulum] => (8Z,11Z,14Z,17Z)-eicosatetraenoyl-CoA [endoplasmic reticulum] + AMP [endoplasmic reticulum] + PPi [endoplasmic reticulum] | several | - | ACSL1 | -
(reversible) (No4) | 0.0095785 prot_Q9ULC5 [extracellular] + pmet_HMR_2983_REV [endoplasmic reticulum] => (8Z,11Z,14Z,17Z)-eicosatetraenoyl-CoA [endoplasmic reticulum] + AMP [endoplasmic reticulum] + PPi [endoplasmic reticulum] | several | - | ACSL5 | -
(No2) | 0.00023148 prot_O95573 [extracellular] + pmet_HMR_2983 [endoplasmic reticulum] => ATP [endoplasmic reticulum] + CoA [endoplasmic reticulum] + omega-3-arachidonic acid [endoplasmic reticulum] | several | - | ACSL3 | -
(No3) | 0.00023148 prot_P33121 [extracellular] + pmet_HMR_2983 [endoplasmic reticulum] => ATP [endoplasmic reticulum] + CoA [endoplasmic reticulum] + omega-3-arachidonic acid [endoplasmic reticulum] | several | - | ACSL1 | -
(No4) | 0.00023148 prot_Q9ULC5 [extracellular] + pmet_HMR_2983 [endoplasmic reticulum] => ATP [endoplasmic reticulum] + CoA [endoplasmic reticulum] + omega-3-arachidonic acid [endoplasmic reticulum] | several | - | ACSL5 | -
(arm) | (5Z,8Z,11Z,14Z,17Z)-eicosapentaenoyl-CoA + AMP + PPi => pmet_HMR_2984 | endoplasmic reticulum | - | ACSL4 or ACSL3 or ACSL1 or ACSL5 | -
(No1) | 0.00023148 prot_O60488 [extracellular] + pmet_HMR_2984 [endoplasmic reticulum] => ATP [endoplasmic reticulum] + CoA [endoplasmic reticulum] + EPA [endoplasmic reticulum] | several | - | ACSL4 | -
(reversible) (arm) | ATP + CoA + EPA => pmet_HMR_2984_REV | endoplasmic reticulum | - | ACSL4 or ACSL3 or ACSL1 or ACSL5 | -
(reversible) (No1) | 0.0095785 prot_O60488 [extracellular] + pmet_HMR_2984_REV [endoplasmic reticulum] => (5Z,8Z,11Z,14Z,17Z)-eicosapentaenoyl-CoA [endoplasmic reticulum] + AMP [endoplasmic reticulum] + PPi [endoplasmic reticulum] | several | - | ACSL4 | -
(reversible) (No2) | 0.0095785 prot_O95573 [extracellular] + pmet_HMR_2984_REV [endoplasmic reticulum] => (5Z,8Z,11Z,14Z,17Z)-eicosapentaenoyl-CoA [endoplasmic reticulum] + AMP [endoplasmic reticulum] + PPi [endoplasmic reticulum] | several | - | ACSL3 | -
(reversible) (No3) | 0.0095785 prot_P33121 [extracellular] + pmet_HMR_2984_REV [endoplasmic reticulum] => (5Z,8Z,11Z,14Z,17Z)-eicosapentaenoyl-CoA [endoplasmic reticulum] + AMP [endoplasmic reticulum] + PPi [endoplasmic reticulum] | several | - | ACSL1 | -
(reversible) (No4) | 0.0095785 prot_Q9ULC5 [extracellular] + pmet_HMR_2984_REV [endoplasmic reticulum] => (5Z,8Z,11Z,14Z,17Z)-eicosapentaenoyl-CoA [endoplasmic reticulum] + AMP [endoplasmic reticulum] + PPi [endoplasmic reticulum] | several | - | ACSL5 | -
(No2) | 0.00023148 prot_O95573 [extracellular] + pmet_HMR_2984 [endoplasmic reticulum] => ATP [endoplasmic reticulum] + CoA [endoplasmic reticulum] + EPA [endoplasmic reticulum] | several | - | ACSL3 | -
(No3) | 0.00023148 prot_P33121 [extracellular] + pmet_HMR_2984 [endoplasmic reticulum] => ATP [endoplasmic reticulum] + CoA [endoplasmic reticulum] + EPA [endoplasmic reticulum] | several | - | ACSL1 | -
(No4) | 0.00023148 prot_Q9ULC5 [extracellular] + pmet_HMR_2984 [endoplasmic reticulum] => ATP [endoplasmic reticulum] + CoA [endoplasmic reticulum] + EPA [endoplasmic reticulum] | several | - | ACSL5 | -
(arm) | (7Z,10Z,13Z,16Z,19Z)-docosapentaenoyl-CoA + AMP + PPi => pmet_HMR_2985 | endoplasmic reticulum | - | ACSL4 or ACSL3 or ACSL1 or ACSL5 | -
(No1) | 0.00023148 prot_O60488 [extracellular] + pmet_HMR_2985 [endoplasmic reticulum] => ATP [endoplasmic reticulum] + CoA [endoplasmic reticulum] + DPA [endoplasmic reticulum] | several | - | ACSL4 | -
(reversible) (arm) | ATP + CoA + DPA => pmet_HMR_2985_REV | endoplasmic reticulum | - | ACSL4 or ACSL3 or ACSL1 or ACSL5 | -
(reversible) (No1) | 0.0095785 prot_O60488 [extracellular] + pmet_HMR_2985_REV [endoplasmic reticulum] => (7Z,10Z,13Z,16Z,19Z)-docosapentaenoyl-CoA [endoplasmic reticulum] + AMP [endoplasmic reticulum] + PPi [endoplasmic reticulum] | several | - | ACSL4 | -
(reversible) (No2) | 0.0095785 prot_O95573 [extracellular] + pmet_HMR_2985_REV [endoplasmic reticulum] => (7Z,10Z,13Z,16Z,19Z)-docosapentaenoyl-CoA [endoplasmic reticulum] + AMP [endoplasmic reticulum] + PPi [endoplasmic reticulum] | several | - | ACSL3 | -
(reversible) (No3) | 0.0095785 prot_P33121 [extracellular] + pmet_HMR_2985_REV [endoplasmic reticulum] => (7Z,10Z,13Z,16Z,19Z)-docosapentaenoyl-CoA [endoplasmic reticulum] + AMP [endoplasmic reticulum] + PPi [endoplasmic reticulum] | several | - | ACSL1 | -
(reversible) (No4) | 0.0095785 prot_Q9ULC5 [extracellular] + pmet_HMR_2985_REV [endoplasmic reticulum] => (7Z,10Z,13Z,16Z,19Z)-docosapentaenoyl-CoA [endoplasmic reticulum] + AMP [endoplasmic reticulum] + PPi [endoplasmic reticulum] | several | - | ACSL5 | -
(No2) | 0.00023148 prot_O95573 [extracellular] + pmet_HMR_2985 [endoplasmic reticulum] => ATP [endoplasmic reticulum] + CoA [endoplasmic reticulum] + DPA [endoplasmic reticulum] | several | - | ACSL3 | -
(No3) | 0.00023148 prot_P33121 [extracellular] + pmet_HMR_2985 [endoplasmic reticulum] => ATP [endoplasmic reticulum] + CoA [endoplasmic reticulum] + DPA [endoplasmic reticulum] | several | - | ACSL1 | -
(No4) | 0.00023148 prot_Q9ULC5 [extracellular] + pmet_HMR_2985 [endoplasmic reticulum] => ATP [endoplasmic reticulum] + CoA [endoplasmic reticulum] + DPA [endoplasmic reticulum] | several | - | ACSL5 | -
(arm) | (9Z,12Z,15Z,18Z,21Z)-TPA + ATP + CoA => pmet_HMR_2986 | endoplasmic reticulum | - | ACSL4 or ACSL3 or ACSL1 or ACSL5 | -
(No1) | 0.0095785 prot_O60488 [extracellular] + pmet_HMR_2986 [endoplasmic reticulum] => (9Z,12Z,15Z,18Z,21Z)-tetracosapentaenoyl-CoA [endoplasmic reticulum] + AMP [endoplasmic reticulum] + PPi [endoplasmic reticulum] | several | - | ACSL4 | -
(reversible) (arm) | (9Z,12Z,15Z,18Z,21Z)-tetracosapentaenoyl-CoA + AMP + PPi => pmet_HMR_2986_REV | endoplasmic reticulum | - | ACSL4 or ACSL3 or ACSL1 or ACSL5 | -
(reversible) (No1) | 0.00023148 prot_O60488 [extracellular] + pmet_HMR_2986_REV [endoplasmic reticulum] => (9Z,12Z,15Z,18Z,21Z)-TPA [endoplasmic reticulum] + ATP [endoplasmic reticulum] + CoA [endoplasmic reticulum] | several | - | ACSL4 | -
(reversible) (No2) | 0.00023148 prot_O95573 [extracellular] + pmet_HMR_2986_REV [endoplasmic reticulum] => (9Z,12Z,15Z,18Z,21Z)-TPA [endoplasmic reticulum] + ATP [endoplasmic reticulum] + CoA [endoplasmic reticulum] | several | - | ACSL3 | -
(reversible) (No3) | 0.00023148 prot_P33121 [extracellular] + pmet_HMR_2986_REV [endoplasmic reticulum] => (9Z,12Z,15Z,18Z,21Z)-TPA [endoplasmic reticulum] + ATP [endoplasmic reticulum] + CoA [endoplasmic reticulum] | several | - | ACSL1 | -
(reversible) (No4) | 0.00023148 prot_Q9ULC5 [extracellular] + pmet_HMR_2986_REV [endoplasmic reticulum] => (9Z,12Z,15Z,18Z,21Z)-TPA [endoplasmic reticulum] + ATP [endoplasmic reticulum] + CoA [endoplasmic reticulum] | several | - | ACSL5 | -
(No2) | 0.0095785 prot_O95573 [extracellular] + pmet_HMR_2986 [endoplasmic reticulum] => (9Z,12Z,15Z,18Z,21Z)-tetracosapentaenoyl-CoA [endoplasmic reticulum] + AMP [endoplasmic reticulum] + PPi [endoplasmic reticulum] | several | - | ACSL3 | -
(No3) | 0.0095785 prot_P33121 [extracellular] + pmet_HMR_2986 [endoplasmic reticulum] => (9Z,12Z,15Z,18Z,21Z)-tetracosapentaenoyl-CoA [endoplasmic reticulum] + AMP [endoplasmic reticulum] + PPi [endoplasmic reticulum] | several | - | ACSL1 | -
(No4) | 0.0095785 prot_Q9ULC5 [extracellular] + pmet_HMR_2986 [endoplasmic reticulum] => (9Z,12Z,15Z,18Z,21Z)-tetracosapentaenoyl-CoA [endoplasmic reticulum] + AMP [endoplasmic reticulum] + PPi [endoplasmic reticulum] | several | - | ACSL5 | -
(arm) | (6Z,9Z,12Z,15Z,18Z,21Z)-THA + ATP + CoA => pmet_HMR_2987 | endoplasmic reticulum | - | ACSL4 or ACSL3 or ACSL1 or ACSL5 | -
(No1) | 0.0095785 prot_O60488 [extracellular] + pmet_HMR_2987 [endoplasmic reticulum] => (6Z,9Z,12Z,15Z,18Z,21Z)-tetracosahexaenoyl-CoA [endoplasmic reticulum] + AMP [endoplasmic reticulum] + PPi [endoplasmic reticulum] | several | - | ACSL4 | -
(reversible) (arm) | (6Z,9Z,12Z,15Z,18Z,21Z)-tetracosahexaenoyl-CoA + AMP + PPi => pmet_HMR_2987_REV | endoplasmic reticulum | - | ACSL4 or ACSL3 or ACSL1 or ACSL5 | -
(reversible) (No1) | 0.00023148 prot_O60488 [extracellular] + pmet_HMR_2987_REV [endoplasmic reticulum] => (6Z,9Z,12Z,15Z,18Z,21Z)-THA [endoplasmic reticulum] + ATP [endoplasmic reticulum] + CoA [endoplasmic reticulum] | several | - | ACSL4 | -
(reversible) (No2) | 0.00023148 prot_O95573 [extracellular] + pmet_HMR_2987_REV [endoplasmic reticulum] => (6Z,9Z,12Z,15Z,18Z,21Z)-THA [endoplasmic reticulum] + ATP [endoplasmic reticulum] + CoA [endoplasmic reticulum] | several | - | ACSL3 | -
(reversible) (No3) | 0.00023148 prot_P33121 [extracellular] + pmet_HMR_2987_REV [endoplasmic reticulum] => (6Z,9Z,12Z,15Z,18Z,21Z)-THA [endoplasmic reticulum] + ATP [endoplasmic reticulum] + CoA [endoplasmic reticulum] | several | - | ACSL1 | -
(reversible) (No4) | 0.00023148 prot_Q9ULC5 [extracellular] + pmet_HMR_2987_REV [endoplasmic reticulum] => (6Z,9Z,12Z,15Z,18Z,21Z)-THA [endoplasmic reticulum] + ATP [endoplasmic reticulum] + CoA [endoplasmic reticulum] | several | - | ACSL5 | -
(No2) | 0.0095785 prot_O95573 [extracellular] + pmet_HMR_2987 [endoplasmic reticulum] => (6Z,9Z,12Z,15Z,18Z,21Z)-tetracosahexaenoyl-CoA [endoplasmic reticulum] + AMP [endoplasmic reticulum] + PPi [endoplasmic reticulum] | several | - | ACSL3 | -

Subsystem: Fatty acid activation (endoplasmic reticular)